Propanoate metabolism - Yersinia pestis Angola
KEGG pathway ypg00640
Organism: Yersinia pestis Angola (Prokaryotes > Bacteria > Enterobacteria > Yersinia)
Derived from the reference map by orthology, which does not show that the pathway is active here.
Class: Metabolism > Carbohydrate metabolism

## Reactions
- Propenoyl-CoA <=> 3-Hydroxypropionyl-CoA. 3-Hydroxypropionyl-CoA <=> Propenoyl-CoA + H2O (R03045, EC 4.2.1.17). Catalysed by 3-hydroxyacyl-CoA dehydrogenase / enoyl-CoA hydratase / 3-hydroxybutyryl-CoA epimerase: fadJ (YpAngola_A0382); 3-hydroxyacyl-CoA dehydrogenase / enoyl-CoA hydratase / 3-hydroxybutyryl-CoA epimerase / enoyl-CoA isomerase: fadB (YpAngola_A1912).
- 3-Oxopropanoate => Acetyl-CoA. 3-Oxopropanoate + CoA + NAD+ <=> Acetyl-CoA + CO2 + NADH + H+ (R00705, EC 1.2.1.18, 1.2.1.27). Catalysed by malonate-semialdehyde dehydrogenase (acetylating) / methylmalonate-semialdehyde dehydrogenase: mmsA (YpAngola_A1877).
- 3-Oxopropanoate => Acetyl-CoA. 3-Oxopropanoate + CoA + NADP+ <=> Acetyl-CoA + CO2 + NADPH + H+ (R00706, EC 1.2.1.18). Catalysed by malonate-semialdehyde dehydrogenase (acetylating) / methylmalonate-semialdehyde dehydrogenase: mmsA.
- (Z)-But-2-ene-1,2,3-tricarboxylate <=> (2S,3R)-3-Hydroxybutane-1,2,3-tricarboxylate. (2S,3R)-3-Hydroxybutane-1,2,3-tricarboxylate <=> (Z)-But-2-ene-1,2,3-tricarboxylate + H2O (R04425, EC 4.2.1.99). Catalysed by aconitate hydratase 2 / 2-methylisocitrate dehydratase: acnB (YpAngola_A1028).
- Propanoyl-CoA <=> Propionyladenylate. Propionyladenylate + CoA <=> AMP + Propanoyl-CoA (R00926, EC 6.2.1.1). Catalysed by acetyl-CoA synthetase: acsA (YpAngola_A3947).
- Propionyladenylate <=> Propanoate. ATP + Propanoate <=> Diphosphate + Propionyladenylate (R01354, EC 6.2.1.1). Catalysed by acetyl-CoA synthetase: acsA.
- Propanoyl phosphate <=> Propanoyl-CoA. Propanoyl-CoA + Orthophosphate <=> Propanoyl phosphate + CoA (R00921, EC 2.3.1.8). Catalysed by phosphate acetyltransferase: pta (YpAngola_A1826).
- 2-Oxobutanoate <=> Propanoyl-CoA. 2-Oxobutanoate + CoA <=> Propanoyl-CoA + Formate (R06987, EC 2.3.1.54). Catalysed by formate C-acetyltransferase: pflB (YpAngola_A1946).
- Enzyme N6-(dihydrolipoyl)lysine => Enzyme N6-(lipoyl)lysine. Enzyme N6-(dihydrolipoyl)lysine + NAD+ <=> Enzyme N6-(lipoyl)lysine + NADH + H+ (R07618, EC 1.8.1.4). Catalysed by dihydrolipoyl dehydrogenase: lpdA (YpAngola_A1031), YpAngola_A3889.
- Propanoate <=> Propanoyl phosphate. ATP + Propanoate <=> ADP + Propanoyl phosphate (R01353, EC 2.7.2.1). Catalysed by acetate kinase: ackA (YpAngola_A1825).
- Propenoyl-CoA => Propanoyl-CoA. Propanoyl-CoA + NADP+ <=> Propenoyl-CoA + NADPH + H+ (R00919, EC 1.3.1.-). Catalysed by acrylyl-CoA reductase (NADPH): YpAngola_A1200.
- beta-Alanine <=> 3-Oxopropanoate. beta-Alanine + 2-Oxoglutarate <=> 3-Oxopropanoate + L-Glutamate (R00908, EC 2.6.1.19). Catalysed by 4-aminobutyrate aminotransferase: gabT (YpAngola_A3106).
- Acetyl-CoA => Malonyl-CoA. ATP + Acetyl-CoA + HCO3- <=> ADP + Orthophosphate + Malonyl-CoA (R00742, EC 6.4.1.2). Catalysed by acetyl-CoA carboxylase, biotin carboxylase subunit: accC (YpAngola_A1205); acetyl-CoA carboxylase carboxyl transferase subunit alpha: accA (YpAngola_A3419); acetyl-CoA carboxylase carboxyl transferase subunit beta: accD (YpAngola_A0359); acetyl-CoA carboxylase biotin carboxyl carrier protein: accB (YpAngola_A1204).
- (S)-Methylmalonate semialdehyde => Propanoyl-CoA. (S)-Methylmalonate semialdehyde + CoA + NAD+ <=> Propanoyl-CoA + CO2 + NADH + H+ (R00935, EC 1.2.1.27). Catalysed by malonate-semialdehyde dehydrogenase (acetylating) / methylmalonate-semialdehyde dehydrogenase: mmsA.
- Succinate <=> Succinyl-CoA. ATP + Succinate + CoA <=> ADP + Orthophosphate + Succinyl-CoA (R00405, EC 6.2.1.5). Catalysed by succinyl-CoA synthetase alpha subunit: sucD (YpAngola_A1387); succinyl-CoA synthetase beta subunit: sucC (YpAngola_A1386).
- Glycerone phosphate => Methylglyoxal. Glycerone phosphate <=> Methylglyoxal + Orthophosphate (R01016, EC 4.2.3.3). Catalysed by methylglyoxal synthase: mgsA (YpAngola_A3205).
- Methylglyoxal => Hydroxyacetone. Methylglyoxal + NADPH + H+ <=> Hydroxyacetone + NADP+ (R02528, EC 1.1.1.-). Catalysed by NADP-dependent alcohol dehydrogenase: YpAngola_A0271.
